One subsystem of AGORA2 Acinetobacter baumannii OIFC098, a genome-scale metabolic model of Acinetobacter baumannii OIFC098, version 2.01: 13 reactions and 14 genes.

1. 4-amino-5-hydroxymethyl-2-methylpyrimidine synthetase
   5-amino-1-(5-phospho-D-ribosyl)imidazole + H2O => 4-Amino-5-hydroxymethyl-2-methylpyrimidine + glycolaldehyde + 0.5 O2 + phosphate  (cytosol)
   Genes: ACIN5098_RS21715

2. hydroxymethylpyrimidine kinase (ATP), EC 2.7.1.49
   4-Amino-5-hydroxymethyl-2-methylpyrimidine + ATP => 4-Amino-2-methyl-5-phosphomethylpyrimidine + ADP + H+  (cytosol)
   Genes: ACIN5098_RS11095

3. phosphomethylpyrimidine kinase, EC 2.7.4.7
   4-Amino-2-methyl-5-phosphomethylpyrimidine + ATP => 2-Methyl-4-amino-5-hydroxymethylpyrimidine diphosphate + ADP  (cytosol)
   Genes: 903902.3.1318_18.peg

4. thiamine-phosphate diphosphorylase, EC 2.5.1.3
   2-Methyl-4-amino-5-hydroxymethylpyrimidine diphosphate + 4-Methyl-5-(2-phosphoethyl)-thiazole + H+ => Diphosphate + Thiamin monophosphate  (cytosol)
   Genes: ACIN5098_RS16365

5. thiamine-phosphate kinase, EC 2.7.4.16
   ATP + Thiamin monophosphate => ADP + Thiamine diphosphate  (cytosol)
   Genes: ACIN5098_RS08755

6. Thiamine-phosphate diphosphorylase
   2-Methyl-4-amino-5-hydroxymethylpyrimidine diphosphate + 4-Methyl-5-[2-(phosphonooxy)ethyl]-1,3-thiazole-2-carboxylate + 2 H+ <=> CO2 + Diphosphate + Thiamin monophosphate  (cytosol)
   Genes: 903902.3.2410_5.peg

7. 4-amino-2-methyl-5-phosphomethylpyrimidine synthetase
   5-amino-1-(5-phospho-D-ribosyl)imidazole + H2O + NAD+ => 4-Amino-2-methyl-5-phosphomethylpyrimidine + 2 Formate + 3 H+ + NADH  (cytosol)

8. 4-amino-2-methyl-5-phosphomethylpyrimidine synthetase
   5-amino-1-(5-phospho-D-ribosyl)imidazole + S-Adenosyl-L-methionine => 4-Amino-2-methyl-5-phosphomethylpyrimidine + carbon monoxide + 5-Deoxyadenosine + Formate + 2 H+ + L-methionine  (cytosol)
   Genes: 903902.3.3492_16.peg

9. Glycine oxidase, EC 1.4.3.19
   Glycine + O2 => Hydrogen peroxide + Iminoglycine  (cytosol)
   Genes: 903902.3.3434.peg

10. Thiazole synthase
   1-deoxy-D-xylulose 5-phosphate + Iminoglycine + Thiocarboxy-[ThiS protein] <=> 2-[(2R,5Z)-2-Carboxy-4-methylthiazol-5(2H)-ylidene]ethyl phosphate + 2 H2O + H+ + [ThiS protein]  (cytosol)
   Genes: 903902.3.2639.peg

11. Glycine oxidase, EC 1.4.3.19, 1.4.3.3
   Glycine + H2O + O2 => glyoxylate + Hydrogen peroxide + Ammonium  (cytosol)
   Genes: ACIN5098_RS21405

12. hydroxyethylthiazole kinase, EC 2.7.1.50
   4-Methyl-5-(2-hydroxyethyl)-thiazole + ATP => 4-Methyl-5-(2-phosphoethyl)-thiazole + ADP + H+  (cytosol)
   Genes: ACIN5098_RS05100

13. thiazole phosphate synthesis
   ATP + L-cysteine + 1-deoxy-D-xylulose 5-phosphate + L-tyrosine => 4-Hydroxy-benzyl alcohol + 4-Methyl-5-(2-phosphoethyl)-thiazole + L-alanine + AMP + CO2 + H2O + H+ + Diphosphate  (cytosol)
   Genes: ACIN5098_RS22105 and ACIN5098_RS17480 and unknown gene and ACIN5098_RS17475 and unknown genes

Genes: ACIN5098_RS21715, 903902.3.3492_16.peg, 903902.3.2639.peg, 903902.3.3434.peg, ACIN5098_RS21405, ACIN5098_RS05100, ACIN5098_RS11095, 903902.3.1318_18.peg, ACIN5098_RS22105, ACIN5098_RS17480, ACIN5098_RS17475, ACIN5098_RS08755, ACIN5098_RS16365, 903902.3.2410_5.peg

Subsystem: Thiamine metabolism